A KEGG organism pathway
Organism: Streptococcus suis SC070731 (serotype 2) (Prokaryotes > Bacteria > Bacilli > Streptococcus)
Derived from the reference map by orthology, which does not show that the pathway is active here.

[Interactions and regulation (reference wiring, genes placed by orthology)]
- Oxygen activates NJAUSS_1017 [ciaH].
- NJAUSS_1017 [ciaH] activates NJAUSS_1018 [ciaR] by phosphorylation.
- NJAUSS_0065 [comR] induces expression of NJAUSS_0015 [comX1_2].
- NJAUSS_0388 [luxS] is linked to R-THMF (relation type not given).
- NJAUSS_0239 [plcR] induces expression of NJAUSS_0239 [plcR].
- NJAUSS_0608 [nisK] activates NJAUSS_0607 [nisR] by phosphorylation.
- NJAUSS_0607 [nisR] induces expression of NJAUSS_0612 [lanB], NJAUSS_0614 [lanC], NJAUSS_0613 [nisT], NJAUSS_0606 [nisP], NJAUSS_0608 [nisK], NJAUSS_0607 [nisR], NJAUSS_0918 [nisI]/NJAUSS_0615 [nisI], NJAUSS_0609 [nisF], NJAUSS_0610 [nisE] and NJAUSS_0611 [nisG].

[Genes]
- NJAUSS_0388: S-ribosylhomocysteinase [K07173; EC 4.4.1.21]
- NJAUSS_1153: phospho-2-dehydro-3-deoxyheptonate aldolase [K01626; EC 2.5.1.54]
- NJAUSS_1154: phospho-2-dehydro-3-deoxyheptonate aldolase [K01626; EC 2.5.1.54]
- NJAUSS_1431: Leu/Ile/Val-binding protein 3 like protein [K01999]
- NJAUSS_1430: branched chain amino acid ABC transporter permease [K01997]
- NJAUSS_1429: branched-chain amino acid ABC transporter permease [K01998]
- NJAUSS_1428: branched-chain amino acid ABC transporter ATPase [K01995]
- NJAUSS_1427: branched-chain amino acid ABC transporter ATPase [K01996]
- NJAUSS_0787: hypothetical protein [K10914]
- NJAUSS_1305: hemolysin [K11031]
- NJAUSS_1017: Signal transduction histidine kinase [K14982; EC 2.7.13.3]
- NJAUSS_1018: response regulator [K14983]
- NJAUSS_0065: transcriptional regulator [K20342]
- NJAUSS_0015: Signal transduction histidine kinase [K12296]
- NJAUSS_1844: transcriptional regulator [K20373]
- NJAUSS_1723: dipeptide ABC transporter periplasmic protein [K02035]
- NJAUSS_1720: dipeptide/oligopeptide/nickel ABC transporter permease [K02033]
- NJAUSS_1719: peptide ABC transporter permease [K02034]
- NJAUSS_1722: peptide ABC transporter ATPase [K02031]
- NJAUSS_1721: peptide ABC transporter ATPase [K02032]
- NJAUSS_0973: tagatose-1,6-bisphosphate aldolase [K01635; EC 4.1.2.40]
- NJAUSS_1161: tagatose-1,6-bisphosphate aldolase [K01635; EC 4.1.2.40]
- NJAUSS_1585: preprotein translocase subunit YidC [K03217]
- NJAUSS_1859: Membrane protein insertase YidC [K03217]
- NJAUSS_1829: preprotein translocase subunit SecE [K03073]
- NJAUSS_1295: preprotein translocase subunit SecG [K03075]
- NJAUSS_0100: preprotein translocase subunit SecY [K03076]
- NJAUSS_1810: hypothetical protein [K03210]
- NJAUSS_1124: hypothetical protein [K03210]
- NJAUSS_1673: preprotein translocase subunit SecA [K03070; EC 7.4.2.8]
- NJAUSS_1100: Signal recognition particle GTPase [K03110]
- NJAUSS_0901: Signal recognition particle GTPase [K03106; EC 3.6.5.4]
- NJAUSS_0239: TPR repeat-containing protein [K20391]
- NJAUSS_0612: Nisin biosynthesis protein nisB [K20483; EC 3.13.2.4]
- NJAUSS_0614: Nisin biosynthesis protein nisC [K20484; EC 3.13.2.4]
- NJAUSS_0613: Nisin transport ATP-binding protein NisT [K20485]
- NJAUSS_0606: Epidermin leader peptide-processing serine protease epiP [K20486; EC 3.4.21.-]
- NJAUSS_0608: Nisin biosynthesis sensor protein NisK [K20487; EC 2.7.13.3]
- NJAUSS_0607: Nisin biosynthesis regulatory protein NisR [K20488]
- NJAUSS_0918: Nisin immunity protein [K20489]
- NJAUSS_0615: Nisin immunity protein [K20489]
- NJAUSS_0609: Lantibiotic transport ATP-binding protein SrtF [K20490]
- NJAUSS_0610: hypothetical protein [K20491]
- NJAUSS_0611: hypothetical protein [K20492]

This pathway is Quorum sensing - Streptococcus suis SC070731 (serotype 2).
KEGG pathway ssus02024
Class: Cellular Processes > Cellular community - prokaryotes
